ecModel_batch (SysBioChalmers/EnzymeConstrained_humanModels): Bile acid recycling
Organism: Homo sapiens
11 reactions and 7 genes.

1. HMR_1853
   2 ATP [cytosol] + chenodiol [cytosol] + 2 H2O [cytosol] -> 2 ADP [cytosol] + chenodiol [extracellular] + 2 Pi [cytosol]
   Genes: ABCC1

2. HMR_1870
   ATP [cytosol] + H2O [cytosol] + taurocholate [cytosol] -> ADP [cytosol] + Pi [cytosol] + taurocholate [extracellular]
   Genes: ABCC3 or ABCC4 or SLC51A

3. HMR_1872
   ATP [cytosol] + H2O [cytosol] + taurochenodeoxycholate [cytosol] -> ADP [cytosol] + Pi [cytosol] + taurochenodeoxycholate [extracellular]
   Genes: ABCC1 or ABCC3 or ABCC4 or SLC51A

4. HMR_1874
   ATP [cytosol] + glycochenodeoxycholate [cytosol] + H2O [cytosol] -> ADP [cytosol] + glycochenodeoxycholate [extracellular] + Pi [cytosol]
   Genes: ABCC3 or ABCC4 or SLC51A

5. HMR_1896
   ATP [cytosol] + bilirubin-bisglucuronoside [cytosol] + H2O [cytosol] -> ADP [cytosol] + bilirubin-bisglucuronoside [extracellular] + Pi [cytosol]
   Genes: ABCC1

6. (No1) (HMR_1847No1)
   H2O [cytosol] + sulfoglycolithocholate [cytosol] + 4.2867e-05 prot_P08842 [extracellular] -> glycolithocholate [cytosol] + H+ [cytosol] + sulfate [cytosol]
   Genes: STS

7. HMR_1868
   ATP [cytosol] + glycocholate [cytosol] + H2O [cytosol] -> ADP [cytosol] + glycocholate [extracellular] + Pi [cytosol]
   Genes: ABCC3 or ABCC4 or SLC51A

8. HMR_1885
   glycocholate [extracellular] + HCO3- [cytosol] + S-glutathionyl-ethacrynic acid [cytosol] -> glycocholate [cytosol] + HCO3- [extracellular] + S-glutathionyl-ethacrynic acid [extracellular]
   Genes: SLCO1B3

9. (reversible) (HMR_1885_REV)
   glycocholate [cytosol] + HCO3- [extracellular] + S-glutathionyl-ethacrynic acid [extracellular] -> glycocholate [extracellular] + HCO3- [cytosol] + S-glutathionyl-ethacrynic acid [cytosol]
   Genes: SLCO1B3

10. (No1) (HMR_1848No1)
   AMP [endoplasmic reticulum] + choloyl-CoA [endoplasmic reticulum] + PPi [endoplasmic reticulum] + 0.00017815 prot_Q9Y2P5 [extracellular] -> ATP [endoplasmic reticulum] + cholate [endoplasmic reticulum] + CoA [endoplasmic reticulum]
   Genes: SLC27A5

11. (reversible) (No1) (HMR_1848_REVNo1)
   ATP [endoplasmic reticulum] + cholate [endoplasmic reticulum] + CoA [endoplasmic reticulum] + 0.00017815 prot_Q9Y2P5 [extracellular] -> AMP [endoplasmic reticulum] + choloyl-CoA [endoplasmic reticulum] + PPi [endoplasmic reticulum]
   Genes: SLC27A5